One subsystem of tarmodelspmobe (hongzhonglu/AlphaGEM), a genome-scale metabolic model of an organism or community that the file does not name: 250 reactions and 105 genes (part 1 of 2).

1. ATPase, cytosolic, EC 3.6.1.5, 3.6.3.6
   ATP [cytosol] + H2O [cytosol] -> ADP [cytosol] + H+ [extracellular space] + phosphate [cytosol]
   Genes: unknown gene
   Evidence: PMID 10409709

2. (R)-mevalonate transport
   (R)-mevalonate [extracellular space] <-> (R)-mevalonate [cytosol]
   Genes: O74901 or O74902 or Q12519 or Q10072 or Q9HE13 or O59833 or P33532 or O13880 or O14237 or O59738 or O74969 or O74849 or Q9HDX4 or O42922
   Evidence: PMID 15215118

3. (R,R)-butanediol transport
   (R,R)-2,3-butanediol [cytosol] <-> (R,R)-2,3-butanediol [extracellular space]
   Evidence: PMID 10938079

4. 2-methylbutyl transport
   2-methylbutyl acetate [cytosol] -> 2-methylbutyl acetate [extracellular space]
   Evidence: PMID 10653746

5. 4-aminobutyrate transport
   gamma-aminobutyrate [extracellular space] + H+ [extracellular space] -> gamma-aminobutyrate [cytosol] + H+ [cytosol]
   Genes: Q9URZ3 or Q9C0Z0 or O60170 or Q9P6J5 or Q9US40 or O59813 or Q10087 or Q9C0V0 or Q9URY6 or O60170 or O74537 or O74537 or Q92367 or O60113 or Q9US40 or Q92367 or O74537 or Q09887 or O74537 or Q09887 or O60113 or Q9UT18

6. 5-aminolevulinate transport
   5-aminolevulinate [extracellular space] + H+ [extracellular space] -> 5-aminolevulinate [cytosol] + H+ [cytosol]
   Genes: Q9C0Z0 or O60170 or Q9P6J5 or Q9US40 or O59813 or Q10087 or Q9C0V0 or Q9URY6 or O60113 or O74537 or O74537 or Q92367 or O60113 or Q9US40 or Q92367 or O74537 or Q09887 or O74537 or Q09887 or Q92367 or Q9UT18

7. 5-formyltetrahydrofolic acid transport
   5-formyltetrahydrofolic acid [extracellular space] <-> 5-formyltetrahydrofolic acid [cytosol]
   Evidence: PMID 8573145

8. 8-Amino-7-oxononanoate transport
   8-amino-7-oxononanoate [extracellular space] + H+ [extracellular space] <-> 8-amino-7-oxononanoate [cytosol] + H+ [cytosol]
   Genes: Q9C0V0 or Q9P6J5 or Q9US40 or O59813 or O60170 or Q92367 or O74537 or Q92367 or O60113 or O74537 or Q09887
   Evidence: PMID 10333520

9. acetate transport
   acetate [cytosol] <-> acetate [extracellular space]
   Genes: O14201
   Evidence: PMID 14968426

10. acetic ester transport
   ethyl acetate [cytosol] -> ethyl acetate [extracellular space]
   Evidence: PMID 10653746

11. adenine transport
   adenine [extracellular space] + H+ [extracellular space] -> adenine [cytosol] + H+ [cytosol]
   Genes: Q9C0V0 or Q9P6J5 or Q9US40 or O59813 or Q9URY6 or Q92367 or O60113 or O60170 or O74537 or O60170 or O74537 or O74537 or Q9UT18 or Q92367 or O60113 or O74537 or Q09887 or O74537 or Q09887

12. adenosine transport
   adenosine [extracellular space] + H+ [extracellular space] -> adenosine [cytosol] + H+ [cytosol]
   Genes: O59814 or O74901 or O74902 or Q9P3V5 or Q9HDX4 or Q12519 or O94572 or Q9USN4 or O13880 or O59833 or P0CU11 or P33532 or P0CU10 or O74901 or Q9HE13 or O59738 or O74969 or Q9URX1 or Q10072 or Q10072 or O42922 or O42922 or Q10084 or O74899
   Evidence: PMID 10827169

13. allantoate uniport
   allantoate [extracellular space] -> allantoate [cytosol]
   Genes: O94491 or O59814 or Q9P3V5 or Q9HDX4 or Q12519 or O94572 or Q10072 or Q9HE13 or O13880 or O59833 or P33532 or O74923 or O74901 or O59738 or O14237 or O74969 or O74849 or O74902 or O42922 or O42922 or Q9URX1 or Q9USN4 or O13880 or Q10084 or Q10084 or O74899

14. allantoin uniport
   allantoin [extracellular space] -> allantoin [cytosol]
   Genes: Q10279 or O60170 or Q9P6J5 or Q9US40 or O74537 or O60113 or O60113 or Q9US40 or O59813 or Q92367 or O59813 or Q92367 or O59813 or Q92367 or Q9UT18 or O14035

15. ammonia transport
   ammonium [extracellular space] <-> ammonium [cytosol]
   Genes: O14201 or Q9US00 or Q9P7F3 or Q9C0V1
   Evidence: PMID 12966084

16. biotin uptake
   biotin [extracellular space] + H+ [extracellular space] -> biotin [cytosol] + H+ [cytosol]
   Genes: O74901 or Q9HE13 or O59738

17. choline transport
   choline [extracellular space] + H+ [extracellular space] -> choline [cytosol] + H+ [cytosol]
   Genes: Q9URY6 or Q9P6J5 or Q9US40 or O59813 or O60170 or O74537 or O74537 or Q92367 or O60113 or Q9US40 or Q92367 or O74537 or Q09887 or O60113 or Q9UT18

18. cytidine transport
   cytidine [extracellular space] + H+ [extracellular space] -> cytidine [cytosol] + H+ [cytosol]
   Genes: O59814 or O74901 or O74902 or Q9P3V5 or Q9HDX4 or Q12519 or O94572 or Q9USN4 or O13880 or O59833 or P0CU11 or P33532 or P0CU10 or O74901 or Q9HE13 or O59738 or O74969 or Q9URX1 or Q10072 or Q10072 or O42922 or O42922 or Q10084 or O74899
   Evidence: PMID 10827170

19. cytosine transport
   cytosine [extracellular space] + H+ [extracellular space] -> cytosine [cytosol] + H+ [cytosol]
   Genes: Q9C0V0 or Q9P6J5 or Q9US40 or O59813 or Q9URY6 or Q92367 or O60113 or O60170 or O74537 or O60170 or O74537 or O74537 or Q9UT18 or Q92367 or O60113 or O74537 or Q09887 or O74537 or Q09887

20. D-fructose transport
   D-fructose [extracellular space] + H+ [extracellular space] -> D-fructose [cytosol] + H+ [cytosol]
   Genes: O14237 or Q9HE13 or O13880 or P33532 or O59738 or O74969 or O74849 or Q10072 or O74902 or Q9P3U6 or Q9P3V5 or Q9HDX4 or Q9URX1 or O94572 or Q9USN4 or O59833 or O74901 or Q12519 or Q9HDX4 or O42922 or Q10084 or O59814 or O74899

21. D-galactose transport
   D-galactose [extracellular space] + H+ [extracellular space] -> D-galactose [cytosol] + H+ [cytosol]
   Genes: O74902 or Q9HE13 or P33532 or Q10072 or O74901 or Q9HDX4 or O59833 or O59738 or O42922 or Q9P3V5 or Q12519 or Q9URX1 or O94572 or Q9USN4 or O13880 or Q10084 or O59814 or O74899

22. D-lactate transport
   (R)-lactate [extracellular space] + H+ [extracellular space] <-> (R)-lactate [cytosol] + H+ [cytosol]
   Genes: Q12519 or Q10072 or O13880 or O59833 or P33532 or O14237 or Q9HE13 or O59738 or O74969 or O74849 or O74902 or Q9HDX4 or O42922

23. D-mannose transport
   D-mannose [extracellular space] + H+ [extracellular space] -> D-mannose [cytosol] + H+ [cytosol]
   Genes: O14237 or Q9HE13 or O13880 or P33532 or O59738 or O74969 or O74849 or Q10072 or O74902 or Q9P3U6 or O74901 or Q9HDX4 or O59833 or Q9P3V5 or Q12519 or Q9URX1 or O94572 or Q9USN4 or Q9HDX4 or O42922 or Q10084 or O59814 or O74899

24. episterol transport
   episterol [extracellular space] <-> episterol [cytosol]
   Genes: Q9C0Y5 or P41820
   Evidence: PMID 12077145

25. ergosterol transport
   ergosterol [extracellular space] <-> ergosterol [cytosol]
   Genes: Q9C0Y5 or P41820
   Evidence: PMID 12077145

26. ethanolamine transport
   ethanolamine [extracellular space] <-> ethanolamine [cytosol]
   Genes: Q9URY6 or Q9P6J5 or Q9US40 or O59813 or O60170 or O74537 or O74537 or Q92367 or O60113 or Q9US40 or Q92367 or O74537 or Q09887 or O60113 or Q9UT18
   Evidence: PMID 15201274

27. fecosterol transport
   fecosterol [extracellular space] <-> fecosterol [cytosol]
   Genes: Q9C0Y5 or P41820
   Evidence: PMID 12077145

28. folic acid transport
   folate [extracellular space] <-> folate [cytosol]
   Evidence: PMID 15215118

29. glucose transport
   D-glucose [extracellular space] -> D-glucose [cytosol]
   Genes: O14237 or Q9HE13 or O13880 or P33532 or O59738 or O74969 or O74849 or Q10072 or O74902 or Q9P3U6 or Q9P3V5 or Q9HDX4 or Q9URX1 or O94572 or Q9USN4 or O59833 or O74901 or Q12519 or Q9HDX4 or O42922 or Q10084 or Q9HDX4 or O74921 or P0CU11 or P0CU10 or O14091 or Q9P3U6 or P78831 or Q9P3U7 or Q92339 or O59932 or O59814 or O74899
   Evidence: PMID 10618490

30. glutathione transport
   glutathione [extracellular space] -> glutathione [cytosol]
   Genes: P40900 or Q7LL00 or O14031
   Evidence: PMID 10788431

31. glycero-3-phospho-1-inositol transport
   1-(sn-glycero-3-phospho)-1D-myo-inositol [extracellular space] <-> 1-(sn-glycero-3-phospho)-1D-myo-inositol [cytosol]
   Genes: Q9P3U6 or P78831 or Q9P3U7 or O74969 or Q9HDX4 or O14237 or O74849 or O13880 or O59833 or Q92339 or O94342
   Evidence: PMID 15145930

32. glycero-3-phosphocholine transport
   sn-glycero-3-phosphocholine [extracellular space] <-> sn-glycero-3-phosphocholine [cytosol]
   Genes: Q9P3U6 or P78831 or Q9P3U7 or O74969 or Q9HDX4 or O14237 or O74849 or O13880 or O59833 or Q92339 or O94342
   Evidence: PMID 15145930

33. glycerol transport
   glycerol [extracellular space] + H+ [extracellular space] -> glycerol [cytosol] + H+ [cytosol]
   Genes: Q09758 or Q9P3U6 or P78831 or Q9P3U7 or O74969 or O14237 or O74849 or Q92339 or O59932
   Evidence: PMID 15703210, 21623372

34. glycine transport
   H+ [extracellular space] + L-glycine [extracellular space] <-> H+ [cytosol] + L-glycine [cytosol]
   Genes: Q9URZ3 or Q9C0V0 or Q9P6J5 or Q9US40 or O59813 or Q9URY6 or Q9P6J5 or O74543 or O60170 or O74537 or Q9HDV2 or Q9P5N2 or Q9P5N4 or Q9P768 or Q9URZ4 or P40901 or O74537 or Q92367 or O60113 or Q9US40 or Q92367 or O74537 or Q09887 or O74537 or Q09887 or O60113 or Q9UT18
   Evidence: PMID 9573211

35. guanine transport
   guanine [extracellular space] + H+ [extracellular space] <-> guanine [cytosol] + H+ [cytosol]
   Genes: Q9C0V0 or Q9P6J5 or Q9US40 or O59813 or Q9URY6 or Q92367 or O60113 or O60170 or O74537 or O60170 or O74537 or O74537 or Q9UT18 or Q92367 or O60113 or O74537 or Q09887 or O74537 or Q09887

36. inositol transport
   H+ [extracellular space] + myo-inositol [extracellular space] -> H+ [cytosol] + myo-inositol [cytosol]
   Genes: Q10286 or O42922 or Q9HDX4 or Q12519 or O94572 or Q10072 or O13880 or O59833 or P33532 or O13879 or O59738 or O59814 or Q10084 or P87110

37. iron (II) transport
   iron(2+) [extracellular space] -> iron(2+) [cytosol]
   Genes: Q9HFE1 or Q09920
   Evidence: PMID 9115232

38. isoamyl acetate transport
   isoamyl acetate [cytosol] -> isoamyl acetate [extracellular space]
   Evidence: PMID 10653746

39. isobutyl acetate transport
   isobutyl acetate [cytosol] -> isobutyl acetate [extracellular space]
   Evidence: PMID 10653746

40. L-alanine transport
   H+ [extracellular space] + L-alanine [extracellular space] <-> H+ [cytosol] + L-alanine [cytosol]
   Genes: Q9URZ3 or Q9C0V0 or Q9P6J5 or Q9US40 or O59813 or Q9URY6 or Q9P6J5 or O74543 or O60170 or O74537 or O60170 or O74537 or Q9HDV2 or Q9P5N2 or Q9P5N4 or Q9P768 or Q9URZ4 or P40901 or O74537 or Q92367 or O60113 or Q9US40 or Q92367 or O74537 or Q09887 or O74537 or Q09887 or O60113 or Q9UT18
   Evidence: PMID 7495881, 9489675

41. L-arganine transport
   H+ [extracellular space] + L-arginine [extracellular space] <-> H+ [cytosol] + L-arginine [cytosol]
   Genes: Q9HDV2 or Q9P5N2 or Q9P5N4 or Q9P768 or Q9URZ4 or O60170 or Q9P6J5 or Q9US40 or P40901 or O59813 or O60170 or O74537 or Q92367 or O60113 or Q9US40 or Q92367 or O74537 or Q09887 or O74537 or Q9UT18

42. L-asparagine transport
   H+ [extracellular space] + L-asparagine [extracellular space] <-> H+ [cytosol] + L-asparagine [cytosol]
   Genes: Q9P6J5 or Q9US40 or O74543 or O60113 or O60113 or O60170 or O74537 or Q9HDV2 or Q9P5N2 or Q9P5N4 or Q9P768 or Q9URZ4 or P40901 or O59813 or Q9US40 or Q92367 or Q92367 or Q09887 or Q92367 or Q9UT18
   Evidence: PMID 8660458

43. L-aspartate transport
   H+ [extracellular space] + L-aspartate [extracellular space] <-> H+ [cytosol] + L-aspartate [cytosol]
   Genes: Q9P6J5 or Q9US40 or O74543 or Q9HDV2 or Q9P5N2 or Q9P5N4 or Q9P768 or Q9URZ4 or O60113 or O60170 or P40901 or O59831 or O59813 or O59813 or O60170 or O74537 or Q9US40 or Q92367 or O74537 or Q09887 or O74537 or Q9UT18 or O74537 or Q9UT18

44. L-carnitine transport
   (R)-carnitine [extracellular space] <-> (R)-carnitine [cytosol]
   Genes: O60170 or O60113 or Q9P6J5 or Q9US40 or O59813 or Q9P6J5 or O74537 or Q9US40 or Q92367 or O74537 or Q9UT18

45. L-cystine transport
   H+ [extracellular space] + L-cysteine [extracellular space] <-> H+ [cytosol] + L-cysteine [cytosol]
   Genes: O60113 or O60170 or Q9HDV2 or Q9P5N2 or Q9P5N4 or Q9P768 or Q9URZ4 or Q9P6J5 or Q9US40 or P40901 or O59813 or Q9P6J5 or O74537 or Q92367 or O60113 or Q9US40 or Q92367 or O74537 or Q09887 or O74537 or Q9UT18
   Evidence: PMID 9573211

46. L-glutamate transport
   H+ [extracellular space] + L-glutamate [extracellular space] <-> H+ [cytosol] + L-glutamate [cytosol]
   Genes: Q9P6J5 or Q9US40 or O74543 or O60113 or O60113 or O60170 or O74537 or Q9HDV2 or Q9P5N2 or Q9P5N4 or Q9P768 or Q9URZ4 or P40901 or O59831 or O59813 or O59813 or Q9US40 or Q92367 or Q92367 or Q09887 or Q92367 or Q9UT18 or Q92367 or Q9UT18

47. L-glutamine transport
   H+ [extracellular space] + L-glutamine [extracellular space] <-> H+ [cytosol] + L-glutamine [cytosol]
   Genes: Q9P6J5 or Q9US40 or O74543 or O60113 or O60113 or O60170 or O74537 or Q9HDV2 or Q9P5N2 or Q9P5N4 or Q9P768 or Q9URZ4 or P40901 or O59813 or Q9US40 or Q92367 or Q92367 or Q09887 or Q92367 or Q9UT18

48. L-histidine transport
   H+ [extracellular space] + L-histidine [extracellular space] <-> H+ [cytosol] + L-histidine [cytosol]
   Genes: Q9HDV2 or Q9P5N2 or Q9P5N4 or Q9P768 or Q9URZ4 or O60170 or Q9P6J5 or Q9US40 or P40901 or O59813 or O60170 or O74537 or Q92367 or O60113 or Q9US40 or Q92367 or O74537 or Q09887 or O74537 or Q9UT18

49. L-isoleucine transport
   H+ [extracellular space] + L-isoleucine [extracellular space] <-> H+ [cytosol] + L-isoleucine [cytosol]
   Genes: O60113 or O60170 or Q9HDV2 or Q9P5N2 or Q9P5N4 or Q9P768 or Q9URZ4 or Q9P6J5 or Q9US40 or P40901 or O59813 or Q9P6J5 or O74537 or Q92367 or O60113 or Q9US40 or Q92367 or O74537 or Q09887 or O74537 or Q9UT18

50. L-lactate transport
   (S)-lactate [extracellular space] + H+ [extracellular space] -> (S)-lactate [cytosol] + H+ [cytosol]
   Genes: Q12519 or Q10072 or O13880 or O59833 or P33532 or O14237 or Q9HE13 or O59738 or O74969 or O74849 or O74902 or Q9HDX4 or O42922
   Evidence: PMID 10198029

51. L-leucine transport
   H+ [extracellular space] + L-leucine [extracellular space] <-> H+ [cytosol] + L-leucine [cytosol]
   Genes: O60113 or O60170 or Q9HDV2 or Q9P5N2 or Q9P5N4 or Q9P768 or Q9URZ4 or Q9P6J5 or Q9US40 or P40901 or O59813 or Q9P6J5 or O74537 or Q92367 or O60113 or Q9US40 or Q92367 or O74537 or Q09887 or O74537 or Q9UT18

52. L-lysine transport
   H+ [extracellular space] + L-lysine [extracellular space] <-> H+ [cytosol] + L-lysine [cytosol]
   Genes: Q9HDV2 or Q9P5N2 or Q9P5N4 or Q9P768 or Q9URZ4 or O60170 or Q9P6J5 or Q9US40 or P40901 or O59813 or O60170 or O74537 or Q92367 or O60113 or Q9US40 or Q92367 or O74537 or Q09887 or O74537 or Q9UT18

53. L-methionine transport
   H+ [extracellular space] + L-methionine [extracellular space] <-> H+ [cytosol] + L-methionine [cytosol]
   Genes: O60113 or O60170 or Q9HDV2 or Q9P5N2 or Q9P5N4 or Q9P768 or Q9URZ4 or Q9P6J5 or Q9US40 or P40901 or O59813 or Q9P6J5 or O74537 or Q92367 or O60113 or Q9US40 or Q92367 or O74537 or Q09887 or O74537 or Q9UT18

54. L-phenylalanine transport
   H+ [extracellular space] + L-phenylalanine [extracellular space] <-> H+ [cytosol] + L-phenylalanine [cytosol]
   Genes: O60113 or O60170 or Q9HDV2 or Q9P5N2 or Q9P5N4 or Q9P768 or Q9URZ4 or Q9P6J5 or Q9US40 or P40901 or O59813 or Q9P6J5 or O74537 or Q92367 or O60113 or Q9US40 or Q92367 or O74537 or Q09887 or O74537 or Q9UT18

55. L-proline transport
   H+ [extracellular space] + L-proline [extracellular space] <-> H+ [cytosol] + L-proline [cytosol]
   Genes: Q9URZ3 or Q9C0V0 or Q9P6J5 or Q9US40 or O59813 or Q9URY6 or O60170 or O74537 or O60170 or O74537 or Q9HDV2 or Q9P5N2 or Q9P5N4 or Q9P768 or Q9URZ4 or P40901 or O74537 or Q92367 or O60113 or Q9US40 or Q92367 or O74537 or Q09887 or O74537 or Q09887 or O60113 or Q9UT18

56. L-serine transport
   H+ [extracellular space] + L-serine [extracellular space] <-> H+ [cytosol] + L-serine [cytosol]
   Genes: Q9HDY3 or Q9P6J5 or Q9US40 or O74543 or O60113 or O60113 or O60170 or O74537 or Q9HDV2 or Q9P5N2 or Q9P5N4 or Q9P768 or Q9URZ4 or P40901 or O59831 or O59813 or O59813 or Q9US40 or Q92367 or Q92367 or Q09887 or Q92367 or Q9UT18 or Q92367 or Q9UT18

57. L-threonine transport
   H+ [extracellular space] + L-threonine [extracellular space] <-> H+ [cytosol] + L-threonine [cytosol]
   Genes: O60113 or O60170 or Q9HDV2 or Q9P5N2 or Q9P5N4 or Q9P768 or Q9URZ4 or Q9P6J5 or Q9US40 or P40901 or O59813 or Q9P6J5 or O74537 or Q92367 or O60113 or Q9US40 or Q92367 or O74537 or Q09887 or O74537 or Q9UT18
   Evidence: PMID 9489675

58. L-tryptophan transport
   H+ [extracellular space] + L-tryptophan [extracellular space] <-> H+ [cytosol] + L-tryptophan [cytosol]
   Genes: O60170 or Q9HDV2 or Q9P5N2 or Q9P5N4 or Q9P768 or Q9URZ4 or Q9P6J5 or Q9US40 or P40901 or O59813 or Q9P6J5 or O74537 or Q92367 or O60113 or Q9US40 or Q92367 or O74537 or Q09887 or O74537 or Q9UT18
   Evidence: PMID 9573211

59. L-tyrosine transport
   H+ [extracellular space] + L-tyrosine [extracellular space] <-> H+ [cytosol] + L-tyrosine [cytosol]
   Genes: O60113 or O60170 or Q9HDV2 or Q9P5N2 or Q9P5N4 or Q9P768 or Q9URZ4 or Q9P6J5 or Q9US40 or P40901 or O59813 or Q9P6J5 or O74537 or Q92367 or O60113 or Q9US40 or Q92367 or O74537 or Q09887 or O74537 or Q9UT18

60. L-valine transport
   H+ [extracellular space] + L-valine [extracellular space] <-> H+ [cytosol] + L-valine [cytosol]
   Genes: O60113 or O60170 or Q9HDV2 or Q9P5N2 or Q9P5N4 or Q9P768 or Q9URZ4 or Q9P6J5 or Q9US40 or P40901 or O59813 or Q9P6J5 or O74537 or Q92367 or O60113 or Q9US40 or Q92367 or O74537 or Q09887 or O74537 or Q9UT18

61. lanosterol transport
   lanosterol [extracellular space] <-> lanosterol [cytosol]
   Genes: Q9C0Y5 or P41820
   Evidence: PMID 12077145

62. maltose transport
   H+ [extracellular space] + maltose [extracellular space] -> H+ [cytosol] + maltose [cytosol]
   Genes: O59833 or O59738 or Q9HE13 or P33532 or O42922 or Q9HDX4 or O13880 or Q10084 or O59814 or O74901 or O74902 or Q10072 or Q12519 or O74899
   Evidence: PMID 7483839

63. N,N'-diformyldityrosine transport
   N,N'-diformyldityrosine [cytosol] -> N,N'-diformyldityrosine [extracellular space]
   Genes: O42922 or O59738 or O59814 or O74901 or O74902 or Q10084 or Q10072 or Q9HE13 or O59833 or Q12519 or O13880 or P33532 or O74899
   Evidence: PMID 12455697

64. nicotinate transport
   nicotinate [extracellular space] <-> nicotinate [cytosol]
   Genes: Q9P6J0 or Q9US37 or O42922 or O59814 or O74902 or Q12519 or O94572 or Q10072 or O13880 or O59833 or P33532 or Q10097 or O42922 or O74901 or Q9HE13 or O74899 or O74923 or O94491 or O43000 or O94607 or O74395 or Q9US44
   Evidence: PMID 10869563

65. orntithine transport
   H+ [extracellular space] + ornithine [extracellular space] <-> H+ [cytosol] + ornithine [cytosol]
   Genes: Q9HDV2 or Q9P5N2 or Q9P5N4 or Q9P768 or Q9URZ4 or O60170 or Q9P6J5 or Q9US40 or P40901 or O59813 or O60170 or O74537 or Q92367 or O60113 or Q9US40 or Q92367 or O74537 or Q09887 or O74537 or Q9UT18

66. pantothenate transport
   (R)-pantothenate [extracellular space] + H+ [extracellular space] <-> (R)-pantothenate [cytosol] + H+ [cytosol]
   Genes: Q9P3U6 or Q9P3U7 or Q9P3V5 or O74969 or O14237 or O74849 or O94572 or P0CU11 or P0CU10 or O43000 or O42922 or O59814 or O74901 or O74902 or Q12519 or Q10072 or Q9HE13 or O13880 or O59833 or P33532 or O74899

67. phenethyl acetate transport
   phenethyl acetate [cytosol] -> phenethyl acetate [extracellular space]
   Evidence: PMID 10653746

68. phosphate transport
   H+ [extracellular space] + phosphate [extracellular space] <-> H+ [cytosol] + phosphate [cytosol]
   Genes: unknown gene

69. potassium transport
   H+ [extracellular space] + potassium [extracellular space] <-> H+ [cytosol] + potassium [cytosol]
   Genes: O13726 or Q10065
   Evidence: PMID 3043197

70. pyridoxine symport
   H+ [extracellular space] + pyridoxine [extracellular space] <-> H+ [cytosol] + pyridoxine [cytosol]
   Genes: Q9P6J5 or O59813 or O60113 or O60170 or Q9US40 or Q9US40 or O74537 or Q9US40 or O74537 or Q92367 or O60113 or Q9US40 or Q92367 or O74537 or Q09887 or O74537 or Q9UT18
   Evidence: PMID 12649274

71. pyruvate transport
   H+ [extracellular space] + pyruvate [extracellular space] <-> H+ [cytosol] + pyruvate [cytosol]
   Genes: Q12519 or Q10072 or O13880 or O59833 or P33532 or O14237 or Q9HE13 or O59738 or O74969 or O74849 or O74902 or Q9HDX4 or O42922

72. S-adenosyl-L-methionine transport
   H+ [extracellular space] + S-adenosyl-L-methionine [extracellular space] -> H+ [cytosol] + S-adenosyl-L-methionine [cytosol]
   Genes: O60113 or Q9US40 or O59813 or Q92367

73. S-methylmethionine permease
   H+ [extracellular space] + S-methyl-L-methionine [extracellular space] -> H+ [cytosol] + S-methyl-L-methionine [cytosol]
   Genes: Q9US40 or O59813 or Q92367

74. sodium proton antiporter
   H+ [extracellular space] + sodium [cytosol] <-> H+ [cytosol] + sodium [extracellular space]
   Genes: O13726 or Q9P7I1 or O14123 or P36606

75. spermine transport
   H+ [cytosol] + spermine [extracellular space] <-> H+ [extracellular space] + spermine [cytosol]
   Genes: unknown gene
   Evidence: PMID 9920864

76. sulfate uniport
   sulphate [extracellular space] -> sulphate [cytosol]
   Genes: Q9URY8 or O74377

77. sulfite transport
   sulphite [cytosol] -> sulphite [extracellular space]
   Genes: P0CT95 or P0CT96 or P0CT97 or P0CT94
   Evidence: PMID 10870099

78. taurine transport
   taurine [cytosol] <-> taurine [extracellular space]
   Evidence: PMID 8293962

79. thiamine transport
   H+ [extracellular space] + thiamine [extracellular space] -> H+ [cytosol] + thiamine [cytosol]
   Genes: O74537 or Q92367 or Q9US40 or O60170 or Q09887
   Note: MetaNetX ID curated (PR #220)

80. uracil transport
   H+ [extracellular space] + uracil [extracellular space] -> H+ [cytosol] + uracil [cytosol]
   Genes: Q10279 or O74537 or O60113 or Q92367 or O14035 or O74537 or Q9US40 or Q9UT18

81. urea transport
   2 H+ [extracellular space] + urea [extracellular space] <-> 2 H+ [cytosol] + urea [cytosol]
   Genes: Q8TFG0 or Q9URY6 or O94469

82. uridine transport
   H+ [extracellular space] + uridine [extracellular space] -> H+ [cytosol] + uridine [cytosol]
   Genes: O74537 or O60113 or Q92367 or Q9US40 or Q9UT18
   Evidence: PMID 10827169

83. 2-isopropylmalate transport
   2-isopropylmalate [cytosol] <-> 2-isopropylmalate [extracellular space]

84. 2-methyl-1-butanol transport
   2-methylbutanol [cytosol] <-> 2-methylbutanol [extracellular space]

85. 2-methylbutanal transport
   2-methylbutanal [cytosol] <-> 2-methylbutanal [extracellular space]

86. 2-methylpropanal transport
   isobutyraldehyde [cytosol] <-> isobutyraldehyde [extracellular space]

87. 2-phenylethanol transport
   2-phenylethanol [extracellular space] <-> 2-phenylethanol [cytosol]

88. 3-methyl-oxopentanoate trasport
   (S)-3-methyl-2-oxopentanoate [extracellular space] <-> (S)-3-methyl-2-oxopentanoate [cytosol]

89. 3-methylbutanal transport
   3-methylbutanal [cytosol] <-> 3-methylbutanal [extracellular space]
   Note: MetaNetX ID curated (PR #220)

90. 4-aminobenzoate transport
   4-aminobenzoate [cytosol] <-> 4-aminobenzoate [extracellular space]

91. 7,8-diaminononanoate transport
   7,8-diaminononanoate [extracellular space] <-> 7,8-diaminononanoate [cytosol]

92. acetaldehyde transport
   acetaldehyde [extracellular space] <-> acetaldehyde [cytosol]

93. citrate transport
   citrate [extracellular space] <-> citrate [cytosol]

94. CO2 transport
   carbon dioxide [cytosol] <-> carbon dioxide [extracellular space]

95. D-arabinose transport
   D-arabinose [extracellular space] <-> D-arabinose [cytosol]
   Genes: P33532 or O59738 or O74969 or O74849 or Q10072 or Q9HE13 or O13880 or O74902 or Q9HDX4 or O42922

96. D-glucosamine 6-phosphate uniport
   alpha-D-glucosamine 6-phosphate [extracellular space] <-> alpha-D-glucosamine 6-phosphate [cytosol]

97. D-sorbitol transport
   D-glucitol [extracellular space] <-> D-glucitol [cytosol]
   Genes: O14237 or Q9HE13 or O13880 or P33532 or O59738 or O74969 or O74849 or Q10072 or O74902 or Q9P3U6 or Q9HDX4 or O42922 or Q9HDX4 or O42922

98. D-xylose transport
   D-xylose [extracellular space] <-> D-xylose [cytosol]
   Genes: P33532 or O59738 or O74969 or O74849 or Q10072 or Q9HE13 or O13880 or O74902 or Q9HDX4 or O42922

99. deoxyadenosine transport
   2'-deoxyadenosine [extracellular space] -> 2'-deoxyadenosine [cytosol]

100. deoxycytidine transport
   deoxycytidine [extracellular space] -> deoxycytidine [cytosol]

101. deoxyguanosine transport
   2'-deoxyguanosine [extracellular space] -> 2'-deoxyguanosine [cytosol]

102. deoxyinosine transport
   2'-deoxyinosine [extracellular space] -> 2'-deoxyinosine [cytosol]

103. deoxyuridine transport
   2'-deoxyuridine [extracellular space] -> 2'-deoxyuridine [cytosol]
   Genes: O74537 or O60113 or Q92367 or Q9US40 or Q9UT18

104. dTTP uniport
   dTTP [extracellular space] <-> dTTP [cytosol]

105. ethanol transport
   ethanol [cytosol] <-> ethanol [extracellular space]

106. myristate (n-C14:0) transport
   myristate [extracellular space] <-> myristate [cytosol]

107. formate transport
   formate [extracellular space] <-> formate [cytosol]
   Genes: O74901 or O74902 or Q12519 or Q10072 or Q9HE13 or O59833 or P33532 or O13880 or O14237 or O59738 or O74969 or O74849 or Q9HDX4 or O42922

108. formate transport
   fumarate [extracellular space] <-> fumarate [cytosol]

109. glycoaldehyde transport
   glycolaldehyde [extracellular space] <-> glycolaldehyde [cytosol]

110. glyoxylate transport
   glyoxylate [cytosol] <-> glyoxylate [extracellular space]
   Genes: O74901 or O74902 or Q12519 or Q10072 or Q9HE13 or O59833 or P33532 or O13880 or O14237 or O59738 or O74969 or O74849 or Q9HDX4 or O42922

111. guanosine transport
   guanosine [extracellular space] -> guanosine [cytosol]

112. H+ diffusion
   H+ [extracellular space] -> H+ [cytosol]

113. hypoxanthine transport
   hypoxanthine [extracellular space] <-> hypoxanthine [cytosol]

114. indole-3-acetaldehyde transport
   indol-3-ylacetaldehyde [cytosol] <-> indol-3-ylacetaldehyde [extracellular space]

115. inosine transport
   inosine [extracellular space] -> inosine [cytosol]

116. isoamyl alcohol transport
   isoamylol [cytosol] <-> isoamylol [extracellular space]

117. isobutyl alcohol transport
   isobutanol [cytosol] <-> isobutanol [extracellular space]

118. L-arabinitol transport
   L-arabinitol [extracellular space] <-> L-arabinitol [cytosol]

119. L-arabinoase transport
   L-arabinose [extracellular space] <-> L-arabinose [cytosol]
   Genes: P33532 or O59738 or O74969 or O74849 or Q10072 or Q9HE13 or O13880 or O74902 or Q9HDX4 or O42922

120. L-homoserine transport
   L-homoserine [extracellular space] <-> L-homoserine [cytosol]

121. L-malate transport
   (S)-malate [extracellular space] <-> (S)-malate [cytosol]

122. alpha-ketoglutarate/malate transporter
   (S)-malate [extracellular space] + 2-oxoglutarate [cytosol] <-> (S)-malate [cytosol] + 2-oxoglutarate [extracellular space]

123. 2-oxoglutarate transport
   2-oxoglutarate [extracellular space] <-> 2-oxoglutarate [cytosol]

124. L-sorbitol transport
   L-glucitol [extracellular space] <-> L-glucitol [cytosol]
   Genes: O14237 or Q9HE13 or O13880 or P33532 or O59738 or O74969 or O74849 or Q10072 or O74902 or Q9P3U6 or Q9HDX4 or O42922 or Q9HDX4 or O42922

125. L-sorbose transport
   L-sorbose [extracellular space] <-> L-sorbose [cytosol]
   Genes: O14237 or Q9HE13 or O13880 or P33532 or O59738 or O74969 or O74849 or Q10072 or O74902 or Q9P3U6 or O74901 or Q9HDX4 or O59833 or Q9P3V5 or Q12519 or Q9URX1 or O94572 or Q9USN4 or Q9HDX4 or O42922 or Q10084 or O59814 or O74899

126. NMN transport
   NMN [extracellular space] -> NMN [cytosol]

127. O2 transport
   oxygen [extracellular space] <-> oxygen [cytosol]

128. oxaloacetate transport
   oxaloacetate [cytosol] <-> oxaloacetate [extracellular space]

129. oxidized glutathione uniport
   glutathione disulfide [extracellular space] -> glutathione disulfide [cytosol]
   Genes: P40900 or Q7LL00 or O14031

130. PAP uniport
   adenosine 3',5'-bismonophosphate [extracellular space] <-> adenosine 3',5'-bismonophosphate [cytosol]

131. phenylacetaldehyde transport
   phenylacetaldehyde [cytosol] <-> phenylacetaldehyde [extracellular space]

132. riboflavin transport
   riboflavin [extracellular space] -> riboflavin [cytosol]
   Genes: O42922 or O59814 or O74901 or O74902 or Q12519 or Q10072 or Q9HE13 or O13880 or O59833 or P33532 or O74899

133. ribose transporter
   D-ribose [extracellular space] -> D-ribose [cytosol]
   Genes: P33532 or O59738 or O74969 or O74849 or Q10072 or Q9HE13 or O13880 or O74902 or Q9HDX4 or O42922

134. succinate transport
   succinate [extracellular space] <-> succinate [cytosol]

135. thymidine transport
   thymidine [extracellular space] <-> thymidine [cytosol]

136. trehalose transporter
   H+ [cytosol] + trehalose [cytosol] <-> H+ [extracellular space] + trehalose [extracellular space]
   Genes: O59833
   Evidence: PMID 10957961

137. tryptophol transport
   tryptophol [cytosol] <-> tryptophol [extracellular space]

138. xanthine transport
   9H-xanthine [extracellular space] <-> 9H-xanthine [cytosol]

139. xanthosine transport
   xanthosine [extracellular space] -> xanthosine [cytosol]

Subsystem: Transport [c, e]